Path2Models BMID000000142261: Glycolysis / Gluconeogenesis
Organism: Chlamydia psittaci MN
22 reactions and 19 genes.
The model assigns no subsystems; reactions are grouped by the KEGG pathway of their KEGG reaction, so a group may be only a fragment of its pathway. Arrows are two-way because the pipeline did not curate directions.

- D-fructofuranose 1,6-bisphosphate(4-) <=> D-glyceraldehyde 3-phosphate + glycerone phosphate in the intracellular. D-fructose-1,6-bisphosphate D-glyceraldehyde-3-phosphate-lyase (glycerone-phosphate-forming) (EC 4.1.2.13), encoded by B599_0539.
- H(+) + NADH(2-) + 3-phosphonato-D-glyceroyl phosphate(4-) <=> D-glyceraldehyde 3-phosphate + NAD(+) + phosphate in the intracellular. D-glyceraldehyde-3-phosphate:NAD+ oxidoreductase (phosphorylating) (EC 1.2.1.12, 1.2.1.13, 1.2.1.59), encoded by B599_0131.
- glycerone phosphate <=> D-glyceraldehyde 3-phosphate in the intracellular. D-glyceraldehyde-3-phosphate aldose-ketose-isomerase (EC 5.3.1.1), encoded by B599_0339.
- H(+) + 3-phosphonato-D-glyceroyl phosphate(4-) + NADPH <=> NADP(+) + D-glyceraldehyde 3-phosphate + phosphate in the intracellular. D-glyceraldehyde-3-phosphate:NADP+ oxidoreductase (phosphorylating) (EC 1.2.1.13, 1.2.1.59), encoded by B599_0131.
- H(+) + NADH(2-) + Enzyme N6-(lipoyl)lysine <=> dihydrolipoylprotein + NAD(+) in the intracellular. enzyme N6-(dihydrolipoyl)lysine:NAD+ oxidoreductase (EC 1.8.1.4), encoded by B599_0999 or B599_0246 or B599_0455 or B599_0456 or B599_0356 or B599_0515 or B599_0516 or B599_0517.
- dihydrolipoylprotein + acetyl-CoA(4-) <=> CoA + [Dihydrolipoyllysine-residue acetyltransferase] S-acetyldihydrolipoyllysine in the intracellular. acetyl-CoA:enzyme N6-(dihydrolipoyl)lysine S-acetyltransferase (EC 2.3.1.12), encoded by B599_0515 or B599_0516 or B599_0517 or B599_0999.
- H(+) + [Dihydrolipoyllysine-residue acetyltransferase] S-acetyldihydrolipoyllysine + Thiamine diphosphate <=> 2-Hydroxyethyl-ThPP + Enzyme N6-(lipoyl)lysine in the intracellular. R03270 (EC 1.2.4.1), encoded by B599_0516 or B599_0517 or B599_0515 or B599_0999.
- H(+) + H(+) + pyruvate + Thiamine diphosphate <=> CO(2) + 2-Hydroxyethyl-ThPP in the intracellular. pyruvate:thiamin diphosphate acetaldehydetransferase (decarboxylating) (EC 1.2.4.1, 2.2.1.6, 4.1.1.1), encoded by B599_0516 or B599_0517 or B599_0515 or B599_0999.
- H(+) + oxaloacetate + GTP <=> CO(2) + GDP(2-) + phosphoenolpyruvate in the intracellular. GTP:oxaloacetate carboxy-lyase (adding GTP;phosphoenolpyruvate-forming) (EC 4.1.1.32), encoded by B599_0981.
- H(+) + CO(2) + phosphoenolpyruvate + IDP <=> ITP(3-) + oxaloacetate in the intracellular. ITP:oxaloacetate carboxy-lyase (adding ITP; phosphoenolpyruvate-forming) (EC 4.1.1.32, 4.1.1.49), encoded by B599_0981.
- CO(2) + ADP + phosphoenolpyruvate <=> ATP + oxaloacetate in the intracellular. ATP:oxaloacetate carboxy-lyase (transphosphorylating;phosphoenolpyruvate-forming) (EC 4.1.1.49), encoded by B599_0981.
- H(+) + CO(2) + reduced ferredoxin + acetyl-CoA(4-) <=> CoA + oxidized ferredoxin + pyruvate in the intracellular. pyruvate:ferredoxin 2-oxidoreductase (CoA-acetylating) (EC 1.2.7.-, 1.2.7.1), encoded by B599_0515 or B599_0516 or B599_0517 or B599_0999.
- pyruvate + ATP <=> H(+) + ADP + phosphoenolpyruvate in the intracellular. ATP:pyruvate 2-O-phosphotransferase (EC 2.7.1.40), encoded by B599_0725 or B599_0137.
- H2O + phosphoenolpyruvate <=> 2-phospho-D-glycerate in the intracellular. 2-phospho-D-glycerate hydro-lyase (phosphoenolpyruvate-forming) (EC 4.2.1.11), encoded by B599_1030.
- 3-phospho-D-glycerate <=> 2-phospho-D-glycerate in the intracellular. 2-Phospho-D-glycerate 2,3-phosphomutase (EC 5.4.2.1, 5.4.2.4), encoded by B599_0968.
- H(+) + D-fructofuranose 1,6-bisphosphate(4-) + ADP <=> ATP + beta-D-fructofuranose 6-phosphate(2-) in the intracellular. ATP:D-fructose-6-phosphate 1-phosphotransferase (EC 2.7.1.11), encoded by B599_0653.
- beta-D-fructofuranose 6-phosphate(2-) <=> alpha-D-glucose 6-phosphate(2-) in the intracellular. alpha-D-Glucose 6-phosphate ketol-isomerase (EC 5.3.1.9), encoded by B599_0788.
- alpha-D-glucose 6-phosphate(2-) <=> beta-D-glucose 6-phosphate(2-) in the intracellular. alpha-D-Glucose 6-phosphate ketol-isomerase (EC 5.1.3.15, 5.3.1.9), encoded by B599_0788.
- beta-D-fructofuranose 6-phosphate(2-) <=> beta-D-glucose 6-phosphate(2-) in the intracellular. D-glucose-6-phosphate aldose-ketose-isomerase (EC 5.3.1.9), encoded by B599_0788.
- H2O + D-fructofuranose 1,6-bisphosphate(4-) <=> beta-D-fructofuranose 6-phosphate(2-) + phosphate in the intracellular. D-Fructose-1,6-bisphosphate 1-phosphohydrolase (EC 3.1.3.11), encoded by B599_0653.
- H(+) + AMP + D-fructofuranose 1,6-bisphosphate(4-) <=> ADP + beta-D-fructofuranose 6-phosphate(2-) in the intracellular. ADP:D-fructose-6-phosphate 1-phosphotransferase (EC 2.7.1.146), encoded by B599_0653.
- 3-phosphonato-D-glyceroyl phosphate(4-) + ADP <=> 3-phospho-D-glycerate + ATP in the intracellular. ATP:3-phospho-D-glycerate 1-phosphotransferase (EC 2.7.2.3), encoded by B599_0075.

Genes: B599_0539, B599_0516, B599_0517, B599_0515, B599_0999, B599_0725, B599_0137, B599_1030, B599_0968, B599_0131, B599_0339, B599_0653, B599_0788, B599_0246, B599_0455, B599_0456, B599_0356, B599_0075, B599_0981